One subsystem of blankName (saracardoso/Metabolic_Models), a genome-scale metabolic model of Homo sapiens: 73 reactions and 92 genes.

1. MAR01644, EC 4.2.1.107
   3alpha,7alpha,12alpha-trihydroxy-5beta-cholest-24-enoyl-CoA + H2O → (24R,25R)3alpha,7alpha,12alpha,24-tetrahydroxy-5beta-cholestanoyl-CoA  (mitochondria)
   Genes: ACAA1 and EHHADH and HSD17B4
   Evidence: PMID 10709654

2. MAR01651, EC 1.1.1.35, 1.1.1.211
   (24R,25R)3alpha,7alpha,12alpha,24-tetrahydroxy-5beta-cholestanoyl-CoA + NAD+ ⇌ 3alpha,7alpha,12alpha-trihydroxy-5beta-24-oxocholestanoyl-CoA + H+ + NADH  (mitochondria)
   Genes: HSD17B10 and HADHA and HADH
   Evidence: PMID 10709654

3. MAR01920, EC 3.1.6.2
   cholesterol-sulfate + H2O → cholesterol + H+ + sulfate  (cytosol)
   Genes: STS
   Evidence: PMID 1606923, 10049998 Closed in the default model.

4. MAR01924
   cholesterol + STAR → cholesterol-STAR  (cytosol)
   Genes: STARD7 or STARD8 or STARD13 or STAR or STARD9 or STARD4 or STARD5 or STARD6 or STARD10
   Evidence: PMID 15897605 Closed in the default model.

5. MAR01926
   cholesterol-STAR → cholesterol + STAR  (mitochondria)
   Evidence: PMID 16973755 Closed in the default model.

6. MAR01927, EC 1.14.13.-
   cholesterol + H+ + NADPH + O2 → 22beta-hydroxycholesterol + H2O + NADP+  (mitochondria)
   Genes: COQ6 or CYP2E1 or CYP4V2
   Evidence: PMID 9578606, 3024157 Closed in the default model.

7. MAR01928, EC 1.14.15.16
   22beta-hydroxycholesterol + H+ + NADPH + O2 → 20alpha,22beta dihydroxycholesterol + H2O + NADP+  (mitochondria)
   Genes: CYP11A1
   Evidence: PMID 3024157, 9578606 Closed in the default model.

8. MAR01929, EC 1.14.15.16
   20alpha,22beta dihydroxycholesterol + H+ + NADPH + O2 → 2 H2O + isocaproic-aldehyde + NADP+ + pregnenolone  (mitochondria)
   Genes: CYP11A1
   Evidence: PMID 9578606, 3024157 Closed in the default model.

9. MAR07935, EC 1.14.15.6
   cholesterol + H+ + NADPH + 2 O2 → 2 H2O + isocaproic-aldehyde + NADP+ + pregnenolone  (mitochondria)
   Genes: CYP11A1

10. Formation of 21-hydroxypregnenolone, EC 1.14.99.10
   H+ + NADPH + O2 + pregnenolone → 21-hydroxypregnenolone + H2O + NADP+  (cytosol)
   Genes: CYP21A2 Closed in the default model.

11. Formation of 11-deoxycorticosterone, EC 1.1.1.145, 5.3.3.1
   21-hydroxypregnenolone + NAD+ → 11-deoxycorticosterone + H+ + NADH  (cytosol)
   Genes: HSD3B1 or HSD3B2 Closed in the default model.

12. MAR01948, EC 1.14.99.10
   17alpha-hydroxypregnenolone + H+ + NADPH + O2 → 17alpha,21-dihydroxypregnenolone + H2O + NADP+  (cytosol)
   Genes: CYP21A2 Closed in the default model.

13. MAR01949, EC 1.1.1.145, 5.3.3.1
   17alpha,21-dihydroxypregnenolone + NAD+ → 11-deoxycortisol + H+ + NADH  (cytosol)
   Genes: HSD3B1 or HSD3B2 Closed in the default model.

14. MAR01990, EC 1.14.99.10
   cortisol + H2O + NADP+ → 21-deoxycortisol + H+ + NADPH + O2  (cytosol)
   Genes: CYP21A2 Closed in the default model.

15. MAR01991, EC 1.14.99.9
   21-deoxycortisol + H2O + NADP+ → 11beta-hydroxyprogesterone + H+ + NADPH + O2  (cytosol)
   Genes: CYP17A1 Closed in the default model.

16. MAR01992, EC 1.14.99.10
   11beta-hydroxyprogesterone + H+ + NADPH + O2 → corticosterone + H2O + NADP+  (cytosol)
   Genes: CYP21A2

17. MAR02003, EC 1.1.1.213
   3alpha-hydroxy-5alpha-pregnan-20-one + NADP+ → 5alpha-pregnane-3,20-dione + H+ + NADPH  (cytosol)
   Genes: AKR1C2 or AKR1C1 or AKR1C3 or AKR1C4 Closed in the default model.

18. MAR02002, EC 1.3.1.30
   5alpha-pregnane-3,20-dione + NADP+ ⇌ H+ + NADPH + progesterone  (cytosol)
   Genes: SRD5A3 or SRD5A1 or SRD5A2

19. MAR01993, EC 1.14.15.4
   H+ + NADPH + O2 + progesterone → 11beta-hydroxyprogesterone + H2O + NADP+  (cytosol)
   Genes: CYP11B1 or CYP11B2

20. MAR02007, EC 1.14.99.10
   H+ + NADPH + O2 + progesterone → 11-deoxycorticosterone + H2O + NADP+  (cytosol)
   Genes: CYP21A2
   Evidence: PMID 3487786, 3038528

21. MAR07976
   H+ + NADPH + progesterone → 20alpha-hydroxy-4-pregnen-3-one + NADP+  (cytosol)
   Genes: AKR1C1

22. MAR10066
   20alpha-hydroxy-4-pregnen-3-one + NAD+ → H+ + NADH + progesterone  (cytosol)
   Genes: AKR1C1
   Evidence: PMID 11013348, 6935192, 10557352, 8172618 Closed in the default model.

23. MAR02004, EC 1.1.1.50
   5alpha-pregnane-3,20-dione + H+ + NADH ⇌ allopregnanolone + NAD+  (cytosol)
   Genes: AKR1C4
   Evidence: PMID 12416991

24. MAR02005, EC 1.14.99.10
   allopregnanolone + H+ + NADH + O2 → 21-hydroxyallopregnanolone + H2O + NAD+  (cytosol)
   Genes: CYP21A2
   Evidence: PMID 12376740

25. MAR02009, EC 1.14.15.4
   11-deoxycorticosterone + H+ + NADPH + O2 → corticosterone + H2O + NADP+  (mitochondria)
   Genes: CYP11B1 or CYP11B2
   Evidence: PMID 2592361, 1741400 Closed in the default model.

26. MAR02010, EC 1.14.15.5
   corticosterone + H+ + NADPH + O2 → 18-hydroxycorticosterone + H2O + NADP+  (mitochondria)
   Genes: CYP11B2
   Evidence: PMID 2592361, 2256920 Closed in the default model.

27. MAR02011, EC 1.14.15.5
   18-hydroxycorticosterone + H+ + NADPH + O2 → aldosterone + 2 H2O + NADP+  (mitochondria)
   Genes: CYP11B2
   Evidence: PMID 2592361, 2256920 Closed in the default model.

28. MAR04766, EC 2.4.1.17
   bilirubin + 2 UDP-glucuronate → bilirubin-bisglucuronoside + 2 UDP  (endoplasmic reticulum)
   Genes: UGT2B10 or UGT2A3 or UGT2B28 or UGT3A1 or UGT2B4 or UGT1A6 or UGT3A2 or UGT2B7 or UGT2A1 or UGT2B15 or UGT2B17 or UGT2B11 or UGT1A5 or UGT1A9 or UGT1A1 or UGT1A8 or UGT1A10 or UGT1A3 or UGT1A7 or UGT1A4
   Evidence: PMID 10575553, 12920162, 16399341 Closed in the default model.

29. MAR06795, EC 1.11.1.8
   2 3,5-diiodo-L-tyrosine + H2O2 → dehydroalanine + 2 H2O + thyroxine  (cytosol)
   Genes: TPO Closed in the default model.

30. MAR06796, EC 1.11.1.8
   3,5-diiodo-L-tyrosine + 3-iodo-L-tyrosine + H2O2 → dehydroalanine + 2 H2O + triiodothyronine  (cytosol)
   Genes: TPO Closed in the default model.

31. MAR07930, EC 5.3.3.1
   NAD+ + pregnenolone → H+ + NADH + progesterone  (cytosol)
   Genes: HSD3B1 or HSD3B2 Closed in the default model.

32. MAR07934, EC 1.14.15.5
   11-deoxycorticosterone + H+ + NADPH + 2 O2 → aldosterone + 2 H2O + NADP+  (mitochondria)
   Genes: CYP11B2

33. MAR07936, EC 1.14.99.9
   17alpha-hydroxypregnenolone + H+ + NADPH + 0.5 O2 → acetaldehyde + dehydroepiandrosterone + H2O + NADP+  (endoplasmic reticulum)
   Genes: CYP17A1 Closed in the default model.

34. MAR07954, EC 5.3.3.1
   dehydroepiandrosterone + NAD+ → 4-androstene-3,17-dione + H+ + NADH  (endoplasmic reticulum)
   Genes: HSD3B1 or HSD3B2 Closed in the default model.

35. MAR07940
   4-androstene-3,17-dione + NADPH + 2 O2 → estrone + formate + 2 H2O + NADP+  (endoplasmic reticulum)
   Genes: CYP3A43 or CYP2D6 or CYP3A5 or CYP2C18 or CYP2E1 or CYP2J2 or CYP19A1 or CYP1B1 or CYP2C9 or CYP2C8 or CYP1A1 or CYP1A2 or CYP4B1 or CYP2U1 or CYP3A4 or CYP3A7 or CYP2S1 or CYP4F11 or CYP4Z1 or CYP4F12 or CYP4X1 or CYP4F8 or CYP2B6 or CYP2F1 or CYP2A13 or CYP2A7 or CYP2A6 or CYP3A7-CYP3A51P Closed in the default model.

36. MAR07962, EC 2.4.1.17
   estrone + UDP-glucuronate → estrone-glucuronide + UDP  (endoplasmic reticulum)
   Genes: UGT1A1 or UGT1A8 or UGT1A10 Closed in the default model.

37. MAR07968, EC 1.1.1.62, 1.1.1.64
   estrone + H+ + NADH → estradiol-17beta + NAD+  (endoplasmic reticulum)
   Genes: HSD17B6 or HSD17B2 or HSD17B1 or HSD17B7 or HSD17B12 or HSD17B11 or HSD17B8 Closed in the default model.

38. MAR07648, EC 2.4.1.17
   estradiol-17beta + UDP-glucuronate → estradiol-17beta 3-glucuronide + UDP  (endoplasmic reticulum)
   Genes: UGT2B10 or UGT2A3 or UGT2B28 or UGT3A1 or UGT2B4 or UGT1A6 or UGT3A2 or UGT2B7 or UGT2A1 or UGT2B15 or UGT2B17 or UGT2B11 or UGT1A5 or UGT1A9 or UGT1A1 or UGT1A8 or UGT1A10 or UGT1A3 or UGT1A7 or UGT1A4

39. ESTRr
   estradiol-17beta + H+ + NADPH + O2 → estriol + H2O + NADP+  (endoplasmic reticulum)

40. MAR07984, EC 2.4.1.17
   estriol + UDP-glucuronate → 16-glucuronide-estriol + UDP  (endoplasmic reticulum)
   Genes: UGT2B28 or UGT2B4 or UGT1A1 or UGT1A8 or UGT1A10 Closed in the default model.

41. MAR02041, EC 1.1.1.62, 1.1.1.64
   estrone [endoplasmic reticulum] + H+ [cytosol] + NADPH [endoplasmic reticulum] → estradiol-17beta [endoplasmic reticulum] + NADP+ [endoplasmic reticulum]
   Genes: HSD17B6 or HSD17B2 or HSD17B1 or HSD17B7 or HSD17B12 or HSD17B11 or HSD17B8
   Evidence: PMID 19027824 Closed in the default model.

42. Testicular 17-Beta-Hydroxysteroid Dehydrogenase, EC 1.1.1.62
   estrone + H+ + NADPH → estradiol-17beta + NADP+  (endoplasmic reticulum)
   Genes: HSD17B7
   Evidence: PMID 12732193

43. MAR07955, EC 1.1.1.239
   4-androstene-3,17-dione + H+ + NADH → NAD+ + testosterone  (endoplasmic reticulum)
   Genes: HSD17B6 or HSD17B2 or HSD17B8 Closed in the default model.

44. MAR07941
   NADPH + 2 O2 + testosterone → estradiol-17beta + formate + 2 H2O + NADP+  (endoplasmic reticulum)
   Genes: CYP3A43 or CYP2D6 or CYP3A5 or CYP2C18 or CYP2E1 or CYP2J2 or CYP19A1 or CYP1B1 or CYP2C9 or CYP2C8 or CYP1A1 or CYP1A2 or CYP4B1 or CYP2U1 or CYP3A4 or CYP3A7 or CYP2S1 or CYP4F11 or CYP4Z1 or CYP4F12 or CYP4X1 or CYP4F8 or CYP2B6 or CYP2F1 or CYP2A13 or CYP2A7 or CYP2A6 or CYP3A7-CYP3A51P Closed in the default model.

45. MAR07957, EC 1.14.14.1
   H+ + NADPH + O2 + testosterone → 19-hydroxytestosterone + H2O + NADP+  (endoplasmic reticulum)
   Genes: CYP3A43 or CYP2D6 or CYP3A5 or CYP2C18 or CYP2E1 or CYP2J2 or CYP19A1 or CYP1B1 or CYP2C9 or CYP2C8 or CYP1A1 or CYP1A2 or CYP4B1 or CYP2U1 or CYP3A4 or CYP3A7 or CYP2C19 or CYP2S1 or CYP4F11 or CYP4Z1 or CYP4F12 or CYP4X1 or CYP4F8 or CYP2B6 or CYP2F1 or CYP2A13 or CYP2A7 or CYP2A6 or CYP3A7-CYP3A51P Closed in the default model.

46. MAR07958, EC 1.14.14.1
   H+ + NADPH + O2 + testosterone → 6beta-hydroxytestosterone + H2O + NADP+  (endoplasmic reticulum)
   Genes: CYP3A7 or CYP3A7-CYP3A51P Closed in the default model.

47. MAR07959, EC 2.4.1.17
   testosterone + UDP-glucuronate → testosterone glucuronide + UDP  (endoplasmic reticulum)
   Genes: UGT2B28 or UGT2B7 or UGT2B17 or UGT1A1 or UGT1A8 or UGT1A10 Closed in the default model.

48. MAR07939, EC 5.3.3.1
   17alpha-hydroxypregnenolone + NAD+ → 17alpha-hydroxyprogesterone + H+ + NADH  (endoplasmic reticulum)
   Genes: HSD3B1 or HSD3B2 Closed in the default model.

49. MAR07928, EC 1.14.99.10
   17alpha-hydroxyprogesterone + H+ + NADPH + O2 → 11-deoxycortisol + H2O + NADP+  (endoplasmic reticulum)
   Genes: CYP21A2

50. MAR07938, EC 1.14.99.9
   17alpha-hydroxyprogesterone + H+ + NADPH + 0.5 O2 → 4-androstene-3,17-dione + acetaldehyde + H2O + NADP+  (endoplasmic reticulum)
   Genes: CYP17A1 Closed in the default model.

51. MAR07942, EC 1.1.1.146
   cortisone + H+ + NADPH → cortisol + NADP+  (endoplasmic reticulum)
   Genes: HSD11B1 Closed in the default model.

52. RE2768R, EC 2.3.1.65
   cortisol + H+ + NADPH → 11beta-hydroxyandrost-4-ene-3,17-dione + acetaldehyde + H2O + NADP+  (endoplasmic reticulum)
   Genes: CYP17A1
   Evidence: PMID 10049998

53. MAR07943, EC 1.1.1.-
   cortisone + H+ + NADH → cortisol + NAD+  (endoplasmic reticulum)
   Genes: HSD11B2 Closed in the default model.

54. MAR07945, EC 3.1.6.2
   estrone 3-sulfate + H2O → estrone + H+ + sulfate  (endoplasmic reticulum)
   Genes: STS Closed in the default model.

55. MAR07948, EC 3.1.6.2
   H2O + pregnenolone sulfate → H+ + pregnenolone + sulfate  (endoplasmic reticulum)
   Genes: STS Closed in the default model.

56. MAR07931, EC 5.3.3.1
   NAD+ + pregnenolone → H+ + NADH + progesterone  (endoplasmic reticulum)
   Genes: HSD3B1 or HSD3B2 Closed in the default model.

57. MAR07932, EC 1.14.99.10
   H+ + NADPH + O2 + progesterone → 11-deoxycorticosterone + H2O + NADP+  (endoplasmic reticulum)
   Genes: CYP21A2 Closed in the default model.

58. MAR07937, EC 1.14.99.9
   H+ + NADPH + O2 + progesterone → 17alpha-hydroxyprogesterone + H2O + NADP+  (endoplasmic reticulum)
   Genes: CYP17A1 Closed in the default model.

59. MAR07950, EC 3.1.6.2
   cholesterol-sulfate + H2O → cholesterol + H+ + sulfate  (endoplasmic reticulum)
   Genes: STS Closed in the default model.

60. MAR07952, EC 3.1.6.2
   dehydroepiandrosterone sulfate + H2O → dehydroepiandrosterone + H+ + sulfate  (endoplasmic reticulum)
   Genes: STS Closed in the default model.

61. MAR07965, EC 2.4.1.17
   androsterone + UDP-glucuronate → androsterone-glucuronide + UDP  (endoplasmic reticulum)
   Genes: UGT2B28 or UGT2B7 or UGT2B17 or UGT1A1 or UGT1A8 or UGT1A10

62. MAR07970, EC 1.1.1.270
   androsterone + H+ + NADPH + 1.5 O2 → 16alpha-hydroxydehydroepiandrosterone + 2 H2O + NADP+  (endoplasmic reticulum)
   Genes: HSD17B7

63. MAR07971, EC 5.3.3.1
   16alpha-hydroxydehydroepiandrosterone + H+ + NADH → 5alpha-androstane-3,17-dione + H2O + NAD+  (endoplasmic reticulum)
   Genes: HSD3B1 or HSD3B2

64. MAR07972, EC 5.3.3.1
   16alpha-hydroxydehydroepiandrosterone + H+ + NADPH → 5alpha-androstane-3,17-dione + H2O + NADP+  (endoplasmic reticulum)
   Genes: HSD3B1 or HSD3B2 Closed in the default model.

65. MAR07973, EC 5.3.3.1
   17alpha-hydroxypregnenolone + NAD+ → 17alpha-hydroxyprogesterone + H+ + NADH  (cytosol)
   Genes: HSD3B1 or HSD3B2 Closed in the default model.

66. MAR01989, EC 1.14.15.4
   17alpha-hydroxyprogesterone + H+ + NADPH + O2 → 21-deoxycortisol + H2O + NADP+  (cytosol)
   Genes: CYP11B1 or CYP11B2 Closed in the default model.

67. MAR07974, EC 2.8.2.14
   5-alpha-dihydrotestosterone + PAPS → 5alpha-dihydrotestosterone-sulfate + H+ + PAP  (cytosol)
   Genes: SULT2A1 Closed in the default model.

68. MAR07978, EC 2.8.2.14
   PAPS + testosterone → H+ + PAP + testosterone sulfate  (cytosol)
   Genes: SULT2A1 Closed in the default model.

69. MAR07980, EC 2.4.1.17
   etiocholanolone + UDP-glucuronate → etiocholan-3alpha-ol-17-one 3-glucuronide + UDP  (endoplasmic reticulum)
   Genes: UGT1A1 or UGT1A8 or UGT1A10

70. MAR07987, EC 2.4.1.17
   5-alpha-dihydrotestosterone + UDP-glucuronate → 5alpha-dihydrotestosterone-glucuronide + UDP  (endoplasmic reticulum)
   Genes: UGT2B28 or UGT2B4 or UGT1A1 or UGT1A8 or UGT1A10 Closed in the default model.

71. UDP-Glucuronosyltransferase 1-10 Precursor, Microsomal, EC 2.4.1.17
   bilirubin + UDP-glucuronate ⇌ bilirubin-monoglucuronoside + UDP  (endoplasmic reticulum)
   Genes: UGT1A8
   Evidence: PMID 7945246

72. Hydroxylation of Androst-4-Ene-3, 17-Dione, EC 1.14.14.1
   4-androstene-3,17-dione + H+ + NADPH + O2 → H2O + NADP+ + 19-Hydroxyandrost-4-Ene-3,17-Dione  (cytosol)
   Genes: CYP2D6
   Evidence: PMID 21962087 Closed in the default model.

73. ESTR2r, EC 6.2.1.2
   16alpha-hydroxyestrone + H+ + NADH → estriol + NAD+  (endoplasmic reticulum) Closed in the default model.

Genes: ACAA1, EHHADH, HSD17B4, HSD17B10, HADHA, HADH, STS, STARD7, STARD8, STARD13, STAR, STARD9, STARD4, STARD5, STARD6, STARD10, COQ6, CYP2E1, CYP4V2, CYP11A1, CYP21A2, HSD3B1, HSD3B2, CYP11B1, CYP11B2, CYP17A1, SRD5A3, SRD5A1, SRD5A2, AKR1C2, AKR1C1, AKR1C3, AKR1C4, UGT2B10, UGT2A3, UGT2B28, UGT3A1, UGT2B4, UGT1A6, UGT3A2, UGT2B7, UGT2A1, UGT2B15, UGT2B17, UGT2B11, UGT1A5, UGT1A9, UGT1A1, UGT1A8, UGT1A10, UGT1A3, UGT1A7, UGT1A4, TPO, CYP3A43, CYP2D6, CYP3A5, CYP2C18, CYP2J2, CYP19A1, CYP1B1, CYP2C9, CYP2C8, CYP1A1, CYP1A2, CYP4B1, CYP2U1, CYP3A4, CYP3A7, CYP2S1, CYP4F11, CYP4Z1, CYP4F12, CYP4X1, CYP4F8, CYP2B6, CYP2F1, CYP2A13, CYP2A7, CYP2A6, CYP3A7-CYP3A51P, HSD11B1, HSD11B2, HSD17B6, HSD17B2, HSD17B8, CYP2C19, HSD17B1, HSD17B7, HSD17B12, HSD17B11, SULT2A1

Subsystem: Steroid metabolism